Ubiquinone and other pterpenoids biosynthesis in an organism or community that the file does not name
Subsystem of ModelinRefCondition_dudp (SystemsBioinformatics/cbmpy), a genome-scale metabolic model of an organism or community that the file does not name. It holds 7 reactions.
The model file names no subsystems; reactions are grouped by the subsystem or pathway that their identifiers have in BiGG, VMH, KEGG or MetaCyc, so a group may be only a fragment of its pathway.

1. 1,4-dihydroxy-2-naphthoate phytyltransferase
   2 Oxidized ferredoxin + Phytyl diphosphate + 1,4-Dihydroxy-2-naphthoate -> H+ + CO2 + Diphosphate + 2 Reduced ferredoxin + Demethylphylloquinone  (cytosol)

2. homogenitisate phytyltransferase, EC 2.5.1.115
   H+ + Homogentisate + Phytyl diphosphate -> CO2 + Diphosphate + 2-Methyl-6-phytylquinol  (cytosol)

3. tocopherol cyclase (d), EC 5.5.1.24
   2-Methyl-6-phytylquinol -> delta-Tocopherol  (cytosol)

4. tocopherol O-methyltransferase(2), EC 2.1.1.95
   S-Adenosyl-L-methionine + delta-Tocopherol <-> H+ + S-Adenosyl-L-homocysteine + beta-Tocopherol  (cytosol)

5. 2-methyl-6-phytylbenzoquinone methyltransferase, EC 2.1.1.295
   S-Adenosyl-L-methionine + 2-Methyl-6-phytylquinol <-> H+ + S-Adenosyl-L-homocysteine + 2,3-Dimethyl-5-phytylquinol  (cytosol)

6. tocopherol cyclase (g), EC 5.5.1.24
   2,3-Dimethyl-5-phytylquinol <-> gamma-Tocopherol  (cytosol)

7. tocopherol O-methyltransferase, EC 2.1.1.95
   S-Adenosyl-L-methionine + gamma-Tocopherol <-> H+ + S-Adenosyl-L-homocysteine + alpha-Tocopherol  (cytosol)